Betalain biosynthesis in Streptomyces scabies (strain 87.22)
Subsystem of Path2Models BMID000000140210, a genome-scale metabolic model of Streptomyces scabies (strain 87.22). It holds 3 reactions and 4 genes.
The model assigns no subsystems; reactions are grouped by the KEGG pathway of their KEGG reaction, so a group may be only a fragment of its pathway. Arrows are two-way because the pipeline did not curate directions.

- dioxygen + 2 L-tyrosine zwitterion ⇌ 2 L-dopa zwitterion in the intracellular. 1,2-Benzenediol:oxygen oxidoreductase (EC 1.10.3.1, 1.14.18.1), encoded by SCAB_59241 or SCAB_85681 or MetaCyc_GJ76_5791_MONOMER or MetaCyc_GJ76_8388_MONOMER. KEGG R00031, R00731.
- L-dopa zwitterion + dioxygen + L-tyrosine zwitterion ⇌ L-dopaquinone zwitterion + H2O + L-dopa zwitterion in the intracellular. L-Tyrosine,L-dopa:oxygen oxidoreductase (EC 1.10.3.1, 1.14.18.1), encoded by SCAB_59241 or SCAB_85681. KEGG R02078.
- H(+) + leucodopachrome ⇌ L-dopaquinone zwitterion in the intracellular. R02962, no gene assigned. KEGG R02962.

Genes: SCAB_59241, SCAB_85681, MetaCyc_GJ76_5791_MONOMER, MetaCyc_GJ76_8388_MONOMER